A KEGG organism pathway
Organism: Erythrobacter sp. SDW2 (Prokaryotes > Bacteria > Alphaproteobacteria > Erythrobacter)
Projected from a reference pathway through KEGG orthologs, so not all of it need apply to this organism.
Only part of this genome's gene assignments is listed here.

## Reactions
  L-Glutamate => 2-Oxoglutarate. L-Glutamate + NAD+ + H2O <=> 2-Oxoglutarate + Ammonia + NADH + H+ (R00243, EC 1.4.1.2). Catalysed by glutamate dehydrogenase: LY632_02040.
  Taurine => 5-L-Glutamyl-taurine. (5-L-Glutamyl)-peptide + Taurine <=> Peptide + 5-L-Glutamyl-taurine (R01687, EC 2.3.2.2). Catalysed by gamma-glutamyltranspeptidase / glutathione hydrolase: ggt (LY632_02415).
  L-Alanine <=> Pyruvate. L-Alanine + NAD+ + H2O <=> Pyruvate + Ammonia + NADH + H+ (R00396, EC 1.4.1.1). Catalysed by alanine dehydrogenase: ald (LY632_03740).

Name of this pathway: Taurine and hypotaurine metabolism - Erythrobacter sp. SDW2
KEGG pathway erys00430
Class: Metabolism > Metabolism of other amino acids
